Chondroitin sulfate degradation in Bacteroides thetaiotaomicron
Subsystem of Bacteroides_thetaiotaomicron_VPI_5482.mat&Lactobacillus_plantarum_JDM1.mat (Aruldoss-Immanuel/Community_model), a genome-scale metabolic model of Bacteroides thetaiotaomicron. It holds 9 reactions.

reaction | equation | compartment | EC | gene rule | PMID
Chondroitin sulfate lyase ABC, CS_A | chondroitin sulfate A (GalNAc4S-GlcA) proteoglycan + 2 H2O => 2 Dimer GalNAc4S-GlcA + Not degradable product CSABCPASE_A/B, Gal4S-Gal-Xyl-L-Ser-protein | e org1 | - | - | -
chondro-4-sulfatase | Dimer GalNAc4S-GlcA + H2O => Dimer GalNAc-GlcA + H+ + sulfate | e org1 | - | - | -
beta-glucuronidase/ chondroitinase | Dimer GalNAc-GlcA + H2O => N-acetyl-D-galactosamine + D-glucuronate | e org1 | - | - | -
Chondroitin sulfate lyase ABC, CS_B | chondroitin sulfate B / dermatan sulfate (IdoA2S-GalNAc4S) proteoglycan + 2 H2O => Dimer GalNAc4S-GlcA + Not degradable product CSABCPASE_A/B, Gal4S-Gal-Xyl-L-Ser-protein + Dimer GalNAc4S-IdoA2S | e org1 | - | - | -
chondro-4-sulfatase | Dimer GalNAc4S-IdoA2S + H2O => Dimer GalNAc-IdoA2S + H+ + sulfate | e org1 | - | - | -
Iduronate 2-sulfatase | Dimer GalNAc-IdoA2S + H2O => Dimer GalNAc-IdoA + H+ + sulfate | e org1 | - | - | -
L-iduronidase | Dimer GalNAc-IdoA + H2O => N-acetyl-D-galactosamine + L-iduronate | e org1 | - | - | -
Chondroitin sulfate lyase ABC, CS_C | chondroitin sulfate C (GalNAc6S-GlcA) proteoglycan + 2 H2O => 2 Dimer GalNAc6S-GlcA + Not degradable product CSABCPASE_C, Gal6S-Gal-Xyl-L-Ser-protein | e org1 | - | - | -
chondro-6-sulfatase | Dimer GalNAc6S-GlcA + H2O => Dimer GalNAc-GlcA + H+ + sulfate | e org1 | - | - | -